modelSCE_hLF (edkerk/pcSecYeastSpecies): Reactions with no subsystem (part 80 of 120)
Organism: Saccharomyces cerevisiae S288C
21266 reactions and 874 genes.

18079. r_YBR127C_peptide_translation
   2074 H2O + 1037 ATP + 1037 GTP + 36 Ala-tRNA(Ala) + 33 Arg-tRNA(Arg) + 23 Asn-tRNA(Asn) + 36 Asp-tRNA(Asp) + Cys-tRNA(Cys) + 16 Gln-tRNA(Gln) + 44 Glu-tRNA(Glu) + 37 Gly-tRNA(Gly) + 7 His-tRNA(His) + 42 Ile-tRNA(Ile) + 42 Leu-tRNA(Leu) + 26 Lys-tRNA(Lys) + 13 Met-tRNA(Met) + 20 Phe-tRNA(Phe) + 27 Pro-tRNA(Pro) + 33 Ser-tRNA(Ser) + 31 Thr-tRNA(Thr) + Trp-tRNA(Trp) + 19 Tyr-tRNA(Tyr) + 31 Val-tRNA(Val) => 2074 H+ + 2074 phosphate + 1037 ADP + 1037 GDP + 36 tRNA(Ala) + 33 tRNA(Arg) + 23 tRNA(Asn) + 36 tRNA(Asp) + tRNA(Cys) + 16 tRNA(Gln) + 44 tRNA(Glu) + 37 tRNA(Gly) + 7 tRNA(His) + 42 tRNA(Ile) + 42 tRNA(Leu) + 26 tRNA(Lys) + 13 tRNA(Met) + 20 tRNA(Phe) + 27 tRNA(Pro) + 33 tRNA(Ser) + 31 tRNA(Thr) + tRNA(Trp) + 19 tRNA(Tyr) + 31 tRNA(Val) + YBR127C_peptide  (cytoplasm)

18080. r_YBR132C_peptide_translation
   2390 H2O + 1195 ATP + 1195 GTP + 42 Ala-tRNA(Ala) + 24 Arg-tRNA(Arg) + 25 Asn-tRNA(Asn) + 25 Asp-tRNA(Asp) + 14 Cys-tRNA(Cys) + 14 Gln-tRNA(Gln) + 28 Glu-tRNA(Glu) + 39 Gly-tRNA(Gly) + 11 His-tRNA(His) + 52 Ile-tRNA(Ile) + 57 Leu-tRNA(Leu) + 28 Lys-tRNA(Lys) + 12 Met-tRNA(Met) + 42 Phe-tRNA(Phe) + 26 Pro-tRNA(Pro) + 45 Ser-tRNA(Ser) + 29 Thr-tRNA(Thr) + 11 Trp-tRNA(Trp) + 31 Tyr-tRNA(Tyr) + 42 Val-tRNA(Val) => 2390 H+ + 2390 phosphate + 1195 ADP + 1195 GDP + 42 tRNA(Ala) + 24 tRNA(Arg) + 25 tRNA(Asn) + 25 tRNA(Asp) + 14 tRNA(Cys) + 14 tRNA(Gln) + 28 tRNA(Glu) + 39 tRNA(Gly) + 11 tRNA(His) + 52 tRNA(Ile) + 57 tRNA(Leu) + 28 tRNA(Lys) + 12 tRNA(Met) + 42 tRNA(Phe) + 26 tRNA(Pro) + 45 tRNA(Ser) + 29 tRNA(Thr) + 11 tRNA(Trp) + 31 tRNA(Tyr) + 42 tRNA(Val) + YBR132C_peptide  (cytoplasm)

18081. r_YBR145W_peptide_translation
   1410 H2O + 705 ATP + 705 GTP + 31 Ala-tRNA(Ala) + 9 Arg-tRNA(Arg) + 14 Asn-tRNA(Asn) + 15 Asp-tRNA(Asp) + 10 Cys-tRNA(Cys) + 10 Gln-tRNA(Gln) + 22 Glu-tRNA(Glu) + 40 Gly-tRNA(Gly) + 10 His-tRNA(His) + 26 Ile-tRNA(Ile) + 21 Leu-tRNA(Leu) + 22 Lys-tRNA(Lys) + 6 Met-tRNA(Met) + 13 Phe-tRNA(Phe) + 16 Pro-tRNA(Pro) + 19 Ser-tRNA(Ser) + 15 Thr-tRNA(Thr) + 5 Trp-tRNA(Trp) + 12 Tyr-tRNA(Tyr) + 36 Val-tRNA(Val) => 1410 H+ + 1410 phosphate + 705 ADP + 705 GDP + 31 tRNA(Ala) + 9 tRNA(Arg) + 14 tRNA(Asn) + 15 tRNA(Asp) + 10 tRNA(Cys) + 10 tRNA(Gln) + 22 tRNA(Glu) + 40 tRNA(Gly) + 10 tRNA(His) + 26 tRNA(Ile) + 21 tRNA(Leu) + 22 tRNA(Lys) + 6 tRNA(Met) + 13 tRNA(Phe) + 16 tRNA(Pro) + 19 tRNA(Ser) + 15 tRNA(Thr) + 5 tRNA(Trp) + 12 tRNA(Tyr) + 36 tRNA(Val) + YBR145W_peptide  (cytoplasm)

18082. r_YBR147W_peptide_translation
   1190 H2O + 595 ATP + 595 GTP + 16 Ala-tRNA(Ala) + 7 Arg-tRNA(Arg) + 16 Asn-tRNA(Asn) + 10 Asp-tRNA(Asp) + 6 Cys-tRNA(Cys) + 11 Gln-tRNA(Gln) + 16 Glu-tRNA(Glu) + 16 Gly-tRNA(Gly) + His-tRNA(His) + 33 Ile-tRNA(Ile) + 42 Leu-tRNA(Leu) + 16 Lys-tRNA(Lys) + 9 Met-tRNA(Met) + 19 Phe-tRNA(Phe) + 14 Pro-tRNA(Pro) + 23 Ser-tRNA(Ser) + 7 Thr-tRNA(Thr) + 5 Trp-tRNA(Trp) + 12 Tyr-tRNA(Tyr) + 18 Val-tRNA(Val) => 1190 H+ + 1190 phosphate + 595 ADP + 595 GDP + 16 tRNA(Ala) + 7 tRNA(Arg) + 16 tRNA(Asn) + 10 tRNA(Asp) + 6 tRNA(Cys) + 11 tRNA(Gln) + 16 tRNA(Glu) + 16 tRNA(Gly) + tRNA(His) + 33 tRNA(Ile) + 42 tRNA(Leu) + 16 tRNA(Lys) + 9 tRNA(Met) + 19 tRNA(Phe) + 14 tRNA(Pro) + 23 tRNA(Ser) + 7 tRNA(Thr) + 5 tRNA(Trp) + 12 tRNA(Tyr) + 18 tRNA(Val) + YBR147W_peptide  (cytoplasm)

18083. r_YBR149W_peptide_translation
   1382 H2O + 691 ATP + 691 GTP + 21 Ala-tRNA(Ala) + 13 Arg-tRNA(Arg) + 17 Asn-tRNA(Asn) + 19 Asp-tRNA(Asp) + 3 Cys-tRNA(Cys) + 7 Gln-tRNA(Gln) + 29 Glu-tRNA(Glu) + 19 Gly-tRNA(Gly) + 10 His-tRNA(His) + 24 Ile-tRNA(Ile) + 40 Leu-tRNA(Leu) + 26 Lys-tRNA(Lys) + 6 Met-tRNA(Met) + 12 Phe-tRNA(Phe) + 21 Pro-tRNA(Pro) + 20 Ser-tRNA(Ser) + 19 Thr-tRNA(Thr) + 4 Trp-tRNA(Trp) + 14 Tyr-tRNA(Tyr) + 21 Val-tRNA(Val) => 1382 H+ + 1382 phosphate + 691 ADP + 691 GDP + 21 tRNA(Ala) + 13 tRNA(Arg) + 17 tRNA(Asn) + 19 tRNA(Asp) + 3 tRNA(Cys) + 7 tRNA(Gln) + 29 tRNA(Glu) + 19 tRNA(Gly) + 10 tRNA(His) + 24 tRNA(Ile) + 40 tRNA(Leu) + 26 tRNA(Lys) + 6 tRNA(Met) + 12 tRNA(Phe) + 21 tRNA(Pro) + 20 tRNA(Ser) + 19 tRNA(Thr) + 4 tRNA(Trp) + 14 tRNA(Tyr) + 21 tRNA(Val) + YBR149W_peptide  (cytoplasm)

18084. r_YBR153W_peptide_translation
   982 H2O + 491 ATP + 491 GTP + 10 Ala-tRNA(Ala) + 10 Arg-tRNA(Arg) + 12 Asn-tRNA(Asn) + 15 Asp-tRNA(Asp) + 4 Cys-tRNA(Cys) + 10 Gln-tRNA(Gln) + 11 Glu-tRNA(Glu) + 16 Gly-tRNA(Gly) + 6 His-tRNA(His) + 20 Ile-tRNA(Ile) + 23 Leu-tRNA(Leu) + 14 Lys-tRNA(Lys) + 6 Met-tRNA(Met) + 7 Phe-tRNA(Phe) + 17 Pro-tRNA(Pro) + 16 Ser-tRNA(Ser) + 20 Thr-tRNA(Thr) + 5 Trp-tRNA(Trp) + 4 Tyr-tRNA(Tyr) + 19 Val-tRNA(Val) => 982 H+ + 982 phosphate + 491 ADP + 491 GDP + 10 tRNA(Ala) + 10 tRNA(Arg) + 12 tRNA(Asn) + 15 tRNA(Asp) + 4 tRNA(Cys) + 10 tRNA(Gln) + 11 tRNA(Glu) + 16 tRNA(Gly) + 6 tRNA(His) + 20 tRNA(Ile) + 23 tRNA(Leu) + 14 tRNA(Lys) + 6 tRNA(Met) + 7 tRNA(Phe) + 17 tRNA(Pro) + 16 tRNA(Ser) + 20 tRNA(Thr) + 5 tRNA(Trp) + 4 tRNA(Tyr) + 19 tRNA(Val) + YBR153W_peptide  (cytoplasm)

18085. r_YBR159W_peptide_translation
   1394 H2O + 697 ATP + 697 GTP + 24 Ala-tRNA(Ala) + 17 Arg-tRNA(Arg) + 14 Asn-tRNA(Asn) + 8 Asp-tRNA(Asp) + 5 Cys-tRNA(Cys) + 16 Gln-tRNA(Gln) + 21 Glu-tRNA(Glu) + 22 Gly-tRNA(Gly) + 5 His-tRNA(His) + 30 Ile-tRNA(Ile) + 38 Leu-tRNA(Leu) + 26 Lys-tRNA(Lys) + 8 Met-tRNA(Met) + 16 Phe-tRNA(Phe) + 10 Pro-tRNA(Pro) + 29 Ser-tRNA(Ser) + 23 Thr-tRNA(Thr) + 3 Trp-tRNA(Trp) + 10 Tyr-tRNA(Tyr) + 23 Val-tRNA(Val) => 1394 H+ + 1394 phosphate + 697 ADP + 697 GDP + 24 tRNA(Ala) + 17 tRNA(Arg) + 14 tRNA(Asn) + 8 tRNA(Asp) + 5 tRNA(Cys) + 16 tRNA(Gln) + 21 tRNA(Glu) + 22 tRNA(Gly) + 5 tRNA(His) + 30 tRNA(Ile) + 38 tRNA(Leu) + 26 tRNA(Lys) + 8 tRNA(Met) + 16 tRNA(Phe) + 10 tRNA(Pro) + 29 tRNA(Ser) + 23 tRNA(Thr) + 3 tRNA(Trp) + 10 tRNA(Tyr) + 23 tRNA(Val) + YBR159W_peptide  (cytoplasm)

18086. r_YBR161W_peptide_translation
   1510 H2O + 755 ATP + 755 GTP + 11 Ala-tRNA(Ala) + 17 Arg-tRNA(Arg) + 20 Asn-tRNA(Asn) + 24 Asp-tRNA(Asp) + 5 Cys-tRNA(Cys) + 9 Gln-tRNA(Gln) + 15 Glu-tRNA(Glu) + 17 Gly-tRNA(Gly) + 12 His-tRNA(His) + 32 Ile-tRNA(Ile) + 33 Leu-tRNA(Leu) + 33 Lys-tRNA(Lys) + 8 Met-tRNA(Met) + 24 Phe-tRNA(Phe) + 20 Pro-tRNA(Pro) + 27 Ser-tRNA(Ser) + 25 Thr-tRNA(Thr) + 10 Trp-tRNA(Trp) + 23 Tyr-tRNA(Tyr) + 12 Val-tRNA(Val) => 1510 H+ + 1510 phosphate + 755 ADP + 755 GDP + 11 tRNA(Ala) + 17 tRNA(Arg) + 20 tRNA(Asn) + 24 tRNA(Asp) + 5 tRNA(Cys) + 9 tRNA(Gln) + 15 tRNA(Glu) + 17 tRNA(Gly) + 12 tRNA(His) + 32 tRNA(Ile) + 33 tRNA(Leu) + 33 tRNA(Lys) + 8 tRNA(Met) + 24 tRNA(Phe) + 20 tRNA(Pro) + 27 tRNA(Ser) + 25 tRNA(Thr) + 10 tRNA(Trp) + 23 tRNA(Tyr) + 12 tRNA(Val) + YBR161W_peptide  (cytoplasm)

18087. r_YBR166C_peptide_translation
   1814 H2O + 907 ATP + 907 GTP + 29 Ala-tRNA(Ala) + 9 Arg-tRNA(Arg) + 20 Asn-tRNA(Asn) + 23 Asp-tRNA(Asp) + 7 Cys-tRNA(Cys) + 17 Gln-tRNA(Gln) + 29 Glu-tRNA(Glu) + 25 Gly-tRNA(Gly) + 13 His-tRNA(His) + 37 Ile-tRNA(Ile) + 43 Leu-tRNA(Leu) + 37 Lys-tRNA(Lys) + 9 Met-tRNA(Met) + 20 Phe-tRNA(Phe) + 15 Pro-tRNA(Pro) + 42 Ser-tRNA(Ser) + 22 Thr-tRNA(Thr) + 8 Trp-tRNA(Trp) + 20 Tyr-tRNA(Tyr) + 28 Val-tRNA(Val) => 1814 H+ + 1814 phosphate + 907 ADP + 907 GDP + 29 tRNA(Ala) + 9 tRNA(Arg) + 20 tRNA(Asn) + 23 tRNA(Asp) + 7 tRNA(Cys) + 17 tRNA(Gln) + 29 tRNA(Glu) + 25 tRNA(Gly) + 13 tRNA(His) + 37 tRNA(Ile) + 43 tRNA(Leu) + 37 tRNA(Lys) + 9 tRNA(Met) + 20 tRNA(Phe) + 15 tRNA(Pro) + 42 tRNA(Ser) + 22 tRNA(Thr) + 8 tRNA(Trp) + 20 tRNA(Tyr) + 28 tRNA(Val) + YBR166C_peptide  (cytoplasm)

18088. r_YBR176W_peptide_translation
   1254 H2O + 627 ATP + 627 GTP + 16 Ala-tRNA(Ala) + 7 Arg-tRNA(Arg) + 12 Asn-tRNA(Asn) + 15 Asp-tRNA(Asp) + 7 Cys-tRNA(Cys) + 13 Gln-tRNA(Gln) + 15 Glu-tRNA(Glu) + 23 Gly-tRNA(Gly) + 5 His-tRNA(His) + 21 Ile-tRNA(Ile) + 26 Leu-tRNA(Leu) + 26 Lys-tRNA(Lys) + 15 Met-tRNA(Met) + 13 Phe-tRNA(Phe) + 8 Pro-tRNA(Pro) + 29 Ser-tRNA(Ser) + 24 Thr-tRNA(Thr) + 3 Trp-tRNA(Trp) + 10 Tyr-tRNA(Tyr) + 25 Val-tRNA(Val) => 1254 H+ + 1254 phosphate + 627 ADP + 627 GDP + 16 tRNA(Ala) + 7 tRNA(Arg) + 12 tRNA(Asn) + 15 tRNA(Asp) + 7 tRNA(Cys) + 13 tRNA(Gln) + 15 tRNA(Glu) + 23 tRNA(Gly) + 5 tRNA(His) + 21 tRNA(Ile) + 26 tRNA(Leu) + 26 tRNA(Lys) + 15 tRNA(Met) + 13 tRNA(Phe) + 8 tRNA(Pro) + 29 tRNA(Ser) + 24 tRNA(Thr) + 3 tRNA(Trp) + 10 tRNA(Tyr) + 25 tRNA(Val) + YBR176W_peptide  (cytoplasm)

18089. r_YBR180W_peptide_translation
   2294 H2O + 1147 ATP + 1147 GTP + 43 Ala-tRNA(Ala) + 21 Arg-tRNA(Arg) + 23 Asn-tRNA(Asn) + 20 Asp-tRNA(Asp) + 8 Cys-tRNA(Cys) + 15 Gln-tRNA(Gln) + 20 Glu-tRNA(Glu) + 44 Gly-tRNA(Gly) + 12 His-tRNA(His) + 49 Ile-tRNA(Ile) + 59 Leu-tRNA(Leu) + 28 Lys-tRNA(Lys) + 17 Met-tRNA(Met) + 41 Phe-tRNA(Phe) + 30 Pro-tRNA(Pro) + 50 Ser-tRNA(Ser) + 30 Thr-tRNA(Thr) + 10 Trp-tRNA(Trp) + 20 Tyr-tRNA(Tyr) + 33 Val-tRNA(Val) => 2294 H+ + 2294 phosphate + 1147 ADP + 1147 GDP + 43 tRNA(Ala) + 21 tRNA(Arg) + 23 tRNA(Asn) + 20 tRNA(Asp) + 8 tRNA(Cys) + 15 tRNA(Gln) + 20 tRNA(Glu) + 44 tRNA(Gly) + 12 tRNA(His) + 49 tRNA(Ile) + 59 tRNA(Leu) + 28 tRNA(Lys) + 17 tRNA(Met) + 41 tRNA(Phe) + 30 tRNA(Pro) + 50 tRNA(Ser) + 30 tRNA(Thr) + 10 tRNA(Trp) + 20 tRNA(Tyr) + 33 tRNA(Val) + YBR180W_peptide  (cytoplasm)

18090. r_YBR183W_peptide_translation
   1270 H2O + 635 ATP + 635 GTP + 16 Ala-tRNA(Ala) + 11 Arg-tRNA(Arg) + 11 Asn-tRNA(Asn) + 7 Asp-tRNA(Asp) + 5 Cys-tRNA(Cys) + 6 Gln-tRNA(Gln) + 17 Glu-tRNA(Glu) + 21 Gly-tRNA(Gly) + 9 His-tRNA(His) + 28 Ile-tRNA(Ile) + 38 Leu-tRNA(Leu) + 16 Lys-tRNA(Lys) + 7 Met-tRNA(Met) + 15 Phe-tRNA(Phe) + 12 Pro-tRNA(Pro) + 22 Ser-tRNA(Ser) + 16 Thr-tRNA(Thr) + 13 Trp-tRNA(Trp) + 20 Tyr-tRNA(Tyr) + 27 Val-tRNA(Val) => 1270 H+ + 1270 phosphate + 635 ADP + 635 GDP + 16 tRNA(Ala) + 11 tRNA(Arg) + 11 tRNA(Asn) + 7 tRNA(Asp) + 5 tRNA(Cys) + 6 tRNA(Gln) + 17 tRNA(Glu) + 21 tRNA(Gly) + 9 tRNA(His) + 28 tRNA(Ile) + 38 tRNA(Leu) + 16 tRNA(Lys) + 7 tRNA(Met) + 15 tRNA(Phe) + 12 tRNA(Pro) + 22 tRNA(Ser) + 16 tRNA(Thr) + 13 tRNA(Trp) + 20 tRNA(Tyr) + 27 tRNA(Val) + YBR183W_peptide  (cytoplasm)

18091. r_YBR192W_peptide_translation
   1514 H2O + 757 ATP + 757 GTP + 26 Ala-tRNA(Ala) + 16 Arg-tRNA(Arg) + 15 Asn-tRNA(Asn) + 7 Asp-tRNA(Asp) + 3 Cys-tRNA(Cys) + 15 Gln-tRNA(Gln) + 25 Glu-tRNA(Glu) + 32 Gly-tRNA(Gly) + 6 His-tRNA(His) + 27 Ile-tRNA(Ile) + 29 Leu-tRNA(Leu) + 34 Lys-tRNA(Lys) + 10 Met-tRNA(Met) + 15 Phe-tRNA(Phe) + 15 Pro-tRNA(Pro) + 29 Ser-tRNA(Ser) + 27 Thr-tRNA(Thr) + 8 Trp-tRNA(Trp) + 15 Tyr-tRNA(Tyr) + 24 Val-tRNA(Val) => 1514 H+ + 1514 phosphate + 757 ADP + 757 GDP + 26 tRNA(Ala) + 16 tRNA(Arg) + 15 tRNA(Asn) + 7 tRNA(Asp) + 3 tRNA(Cys) + 15 tRNA(Gln) + 25 tRNA(Glu) + 32 tRNA(Gly) + 6 tRNA(His) + 27 tRNA(Ile) + 29 tRNA(Leu) + 34 tRNA(Lys) + 10 tRNA(Met) + 15 tRNA(Phe) + 15 tRNA(Pro) + 29 tRNA(Ser) + 27 tRNA(Thr) + 8 tRNA(Trp) + 15 tRNA(Tyr) + 24 tRNA(Val) + YBR192W_peptide  (cytoplasm)

18092. r_YBR196C_peptide_translation
   2222 H2O + 1111 ATP + 1111 GTP + 48 Ala-tRNA(Ala) + 10 Arg-tRNA(Arg) + 37 Asn-tRNA(Asn) + 25 Asp-tRNA(Asp) + 20 Gln-tRNA(Gln) + 35 Glu-tRNA(Glu) + 41 Gly-tRNA(Gly) + 18 His-tRNA(His) + 30 Ile-tRNA(Ile) + 47 Leu-tRNA(Leu) + 40 Lys-tRNA(Lys) + 11 Met-tRNA(Met) + 34 Phe-tRNA(Phe) + 16 Pro-tRNA(Pro) + 38 Ser-tRNA(Ser) + 42 Thr-tRNA(Thr) + 9 Trp-tRNA(Trp) + 16 Tyr-tRNA(Tyr) + 38 Val-tRNA(Val) => 2222 H+ + 2222 phosphate + 1111 ADP + 1111 GDP + 48 tRNA(Ala) + 10 tRNA(Arg) + 37 tRNA(Asn) + 25 tRNA(Asp) + 20 tRNA(Gln) + 35 tRNA(Glu) + 41 tRNA(Gly) + 18 tRNA(His) + 30 tRNA(Ile) + 47 tRNA(Leu) + 40 tRNA(Lys) + 11 tRNA(Met) + 34 tRNA(Phe) + 16 tRNA(Pro) + 38 tRNA(Ser) + 42 tRNA(Thr) + 9 tRNA(Trp) + 16 tRNA(Tyr) + 38 tRNA(Val) + YBR196C_peptide  (cytoplasm)

18093. r_YBR199W_peptide_translation
   1862 H2O + 931 ATP + 931 GTP + 19 Ala-tRNA(Ala) + 17 Arg-tRNA(Arg) + 31 Asn-tRNA(Asn) + 36 Asp-tRNA(Asp) + 8 Cys-tRNA(Cys) + 15 Gln-tRNA(Gln) + 41 Glu-tRNA(Glu) + 17 Gly-tRNA(Gly) + 11 His-tRNA(His) + 24 Ile-tRNA(Ile) + 40 Leu-tRNA(Leu) + 29 Lys-tRNA(Lys) + 12 Met-tRNA(Met) + 24 Phe-tRNA(Phe) + 22 Pro-tRNA(Pro) + 34 Ser-tRNA(Ser) + 21 Thr-tRNA(Thr) + 9 Trp-tRNA(Trp) + 32 Tyr-tRNA(Tyr) + 23 Val-tRNA(Val) => 1862 H+ + 1862 phosphate + 931 ADP + 931 GDP + 19 tRNA(Ala) + 17 tRNA(Arg) + 31 tRNA(Asn) + 36 tRNA(Asp) + 8 tRNA(Cys) + 15 tRNA(Gln) + 41 tRNA(Glu) + 17 tRNA(Gly) + 11 tRNA(His) + 24 tRNA(Ile) + 40 tRNA(Leu) + 29 tRNA(Lys) + 12 tRNA(Met) + 24 tRNA(Phe) + 22 tRNA(Pro) + 34 tRNA(Ser) + 21 tRNA(Thr) + 9 tRNA(Trp) + 32 tRNA(Tyr) + 23 tRNA(Val) + YBR199W_peptide  (cytoplasm)

18094. r_YBR204C_peptide_translation
   1506 H2O + 753 ATP + 753 GTP + 18 Ala-tRNA(Ala) + 14 Arg-tRNA(Arg) + 22 Asn-tRNA(Asn) + 24 Asp-tRNA(Asp) + 9 Cys-tRNA(Cys) + 18 Gln-tRNA(Gln) + 25 Glu-tRNA(Glu) + 18 Gly-tRNA(Gly) + 10 His-tRNA(His) + 23 Ile-tRNA(Ile) + 40 Leu-tRNA(Leu) + 30 Lys-tRNA(Lys) + 7 Met-tRNA(Met) + 23 Phe-tRNA(Phe) + 15 Pro-tRNA(Pro) + 19 Ser-tRNA(Ser) + 14 Thr-tRNA(Thr) + 8 Trp-tRNA(Trp) + 10 Tyr-tRNA(Tyr) + 29 Val-tRNA(Val) => 1506 H+ + 1506 phosphate + 753 ADP + 753 GDP + 18 tRNA(Ala) + 14 tRNA(Arg) + 22 tRNA(Asn) + 24 tRNA(Asp) + 9 tRNA(Cys) + 18 tRNA(Gln) + 25 tRNA(Glu) + 18 tRNA(Gly) + 10 tRNA(His) + 23 tRNA(Ile) + 40 tRNA(Leu) + 30 tRNA(Lys) + 7 tRNA(Met) + 23 tRNA(Phe) + 15 tRNA(Pro) + 19 tRNA(Ser) + 14 tRNA(Thr) + 8 tRNA(Trp) + 10 tRNA(Tyr) + 29 tRNA(Val) + YBR204C_peptide  (cytoplasm)

18095. r_YBR205W_peptide_translation
   1622 H2O + 811 ATP + 811 GTP + 12 Ala-tRNA(Ala) + 20 Arg-tRNA(Arg) + 15 Asn-tRNA(Asn) + 30 Asp-tRNA(Asp) + 7 Cys-tRNA(Cys) + 8 Gln-tRNA(Gln) + 18 Glu-tRNA(Glu) + 22 Gly-tRNA(Gly) + 14 His-tRNA(His) + 27 Ile-tRNA(Ile) + 29 Leu-tRNA(Leu) + 36 Lys-tRNA(Lys) + 10 Met-tRNA(Met) + 34 Phe-tRNA(Phe) + 20 Pro-tRNA(Pro) + 35 Ser-tRNA(Ser) + 18 Thr-tRNA(Thr) + 11 Trp-tRNA(Trp) + 19 Tyr-tRNA(Tyr) + 20 Val-tRNA(Val) => 1622 H+ + 1622 phosphate + 811 ADP + 811 GDP + 12 tRNA(Ala) + 20 tRNA(Arg) + 15 tRNA(Asn) + 30 tRNA(Asp) + 7 tRNA(Cys) + 8 tRNA(Gln) + 18 tRNA(Glu) + 22 tRNA(Gly) + 14 tRNA(His) + 27 tRNA(Ile) + 29 tRNA(Leu) + 36 tRNA(Lys) + 10 tRNA(Met) + 34 tRNA(Phe) + 20 tRNA(Pro) + 35 tRNA(Ser) + 18 tRNA(Thr) + 11 tRNA(Trp) + 19 tRNA(Tyr) + 20 tRNA(Val) + YBR205W_peptide  (cytoplasm)

18096. r_YBR208C_peptide_translation
   7346 H2O + 3673 ATP + 3673 GTP + 127 Ala-tRNA(Ala) + 74 Arg-tRNA(Arg) + 82 Asn-tRNA(Asn) + 97 Asp-tRNA(Asp) + 31 Cys-tRNA(Cys) + 60 Gln-tRNA(Gln) + 127 Glu-tRNA(Glu) + 144 Gly-tRNA(Gly) + 23 His-tRNA(His) + 127 Ile-tRNA(Ile) + 156 Leu-tRNA(Leu) + 117 Lys-tRNA(Lys) + 27 Met-tRNA(Met) + 72 Phe-tRNA(Phe) + 102 Pro-tRNA(Pro) + 144 Ser-tRNA(Ser) + 95 Thr-tRNA(Thr) + 22 Trp-tRNA(Trp) + 65 Tyr-tRNA(Tyr) + 144 Val-tRNA(Val) => 7346 H+ + 7346 phosphate + 3673 ADP + 3673 GDP + 127 tRNA(Ala) + 74 tRNA(Arg) + 82 tRNA(Asn) + 97 tRNA(Asp) + 31 tRNA(Cys) + 60 tRNA(Gln) + 127 tRNA(Glu) + 144 tRNA(Gly) + 23 tRNA(His) + 127 tRNA(Ile) + 156 tRNA(Leu) + 117 tRNA(Lys) + 27 tRNA(Met) + 72 tRNA(Phe) + 102 tRNA(Pro) + 144 tRNA(Ser) + 95 tRNA(Thr) + 22 tRNA(Trp) + 65 tRNA(Tyr) + 144 tRNA(Val) + YBR208C_peptide  (cytoplasm)

18097. r_YBR213W_peptide_translation
   1102 H2O + 551 ATP + 551 GTP + 11 Ala-tRNA(Ala) + 19 Arg-tRNA(Arg) + 11 Asn-tRNA(Asn) + 26 Asp-tRNA(Asp) + 8 Cys-tRNA(Cys) + 12 Gln-tRNA(Gln) + 17 Glu-tRNA(Glu) + 15 Gly-tRNA(Gly) + 6 His-tRNA(His) + 20 Ile-tRNA(Ile) + 35 Leu-tRNA(Leu) + 20 Lys-tRNA(Lys) + 6 Met-tRNA(Met) + 13 Phe-tRNA(Phe) + 13 Pro-tRNA(Pro) + 11 Ser-tRNA(Ser) + 8 Thr-tRNA(Thr) + 3 Trp-tRNA(Trp) + 10 Tyr-tRNA(Tyr) + 11 Val-tRNA(Val) => 1102 H+ + 1102 phosphate + 551 ADP + 551 GDP + 11 tRNA(Ala) + 19 tRNA(Arg) + 11 tRNA(Asn) + 26 tRNA(Asp) + 8 tRNA(Cys) + 12 tRNA(Gln) + 17 tRNA(Glu) + 15 tRNA(Gly) + 6 tRNA(His) + 20 tRNA(Ile) + 35 tRNA(Leu) + 20 tRNA(Lys) + 6 tRNA(Met) + 13 tRNA(Phe) + 13 tRNA(Pro) + 11 tRNA(Ser) + 8 tRNA(Thr) + 3 tRNA(Trp) + 10 tRNA(Tyr) + 11 tRNA(Val) + YBR213W_peptide  (cytoplasm)

18098. r_YBR218C_peptide_translation
   4726 H2O + 2363 ATP + 2363 GTP + 102 Ala-tRNA(Ala) + 65 Arg-tRNA(Arg) + 46 Asn-tRNA(Asn) + 75 Asp-tRNA(Asp) + 12 Cys-tRNA(Cys) + 48 Gln-tRNA(Gln) + 75 Glu-tRNA(Glu) + 90 Gly-tRNA(Gly) + 30 His-tRNA(His) + 73 Ile-tRNA(Ile) + 109 Leu-tRNA(Leu) + 69 Lys-tRNA(Lys) + 26 Met-tRNA(Met) + 43 Phe-tRNA(Phe) + 55 Pro-tRNA(Pro) + 65 Ser-tRNA(Ser) + 62 Thr-tRNA(Thr) + 8 Trp-tRNA(Trp) + 32 Tyr-tRNA(Tyr) + 96 Val-tRNA(Val) => 4726 H+ + 4726 phosphate + 2363 ADP + 2363 GDP + 102 tRNA(Ala) + 65 tRNA(Arg) + 46 tRNA(Asn) + 75 tRNA(Asp) + 12 tRNA(Cys) + 48 tRNA(Gln) + 75 tRNA(Glu) + 90 tRNA(Gly) + 30 tRNA(His) + 73 tRNA(Ile) + 109 tRNA(Leu) + 69 tRNA(Lys) + 26 tRNA(Met) + 43 tRNA(Phe) + 55 tRNA(Pro) + 65 tRNA(Ser) + 62 tRNA(Thr) + 8 tRNA(Trp) + 32 tRNA(Tyr) + 96 tRNA(Val) + YBR218C_peptide  (cytoplasm)

18099. r_YBR221C_peptide_translation
   1470 H2O + 735 ATP + 735 GTP + 40 Ala-tRNA(Ala) + 19 Arg-tRNA(Arg) + 11 Asn-tRNA(Asn) + 17 Asp-tRNA(Asp) + Cys-tRNA(Cys) + 10 Gln-tRNA(Gln) + 30 Glu-tRNA(Glu) + 23 Gly-tRNA(Gly) + 4 His-tRNA(His) + 20 Ile-tRNA(Ile) + 28 Leu-tRNA(Leu) + 19 Lys-tRNA(Lys) + 9 Met-tRNA(Met) + 20 Phe-tRNA(Phe) + 20 Pro-tRNA(Pro) + 27 Ser-tRNA(Ser) + 23 Thr-tRNA(Thr) + Trp-tRNA(Trp) + 12 Tyr-tRNA(Tyr) + 33 Val-tRNA(Val) => 1470 H+ + 1470 phosphate + 735 ADP + 735 GDP + 40 tRNA(Ala) + 19 tRNA(Arg) + 11 tRNA(Asn) + 17 tRNA(Asp) + tRNA(Cys) + 10 tRNA(Gln) + 30 tRNA(Glu) + 23 tRNA(Gly) + 4 tRNA(His) + 20 tRNA(Ile) + 28 tRNA(Leu) + 19 tRNA(Lys) + 9 tRNA(Met) + 20 tRNA(Phe) + 20 tRNA(Pro) + 27 tRNA(Ser) + 23 tRNA(Thr) + tRNA(Trp) + 12 tRNA(Tyr) + 33 tRNA(Val) + YBR221C_peptide  (cytoplasm)

18100. r_YBR222C_peptide_translation
   2178 H2O + 1089 ATP + 1089 GTP + 35 Ala-tRNA(Ala) + 22 Arg-tRNA(Arg) + 35 Asn-tRNA(Asn) + 24 Asp-tRNA(Asp) + 5 Cys-tRNA(Cys) + 13 Gln-tRNA(Gln) + 25 Glu-tRNA(Glu) + 32 Gly-tRNA(Gly) + 12 His-tRNA(His) + 29 Ile-tRNA(Ile) + 43 Leu-tRNA(Leu) + 40 Lys-tRNA(Lys) + 15 Met-tRNA(Met) + 35 Phe-tRNA(Phe) + 35 Pro-tRNA(Pro) + 36 Ser-tRNA(Ser) + 41 Thr-tRNA(Thr) + 2 Trp-tRNA(Trp) + 18 Tyr-tRNA(Tyr) + 47 Val-tRNA(Val) => 2178 H+ + 2178 phosphate + 1089 ADP + 1089 GDP + 35 tRNA(Ala) + 22 tRNA(Arg) + 35 tRNA(Asn) + 24 tRNA(Asp) + 5 tRNA(Cys) + 13 tRNA(Gln) + 25 tRNA(Glu) + 32 tRNA(Gly) + 12 tRNA(His) + 29 tRNA(Ile) + 43 tRNA(Leu) + 40 tRNA(Lys) + 15 tRNA(Met) + 35 tRNA(Phe) + 35 tRNA(Pro) + 36 tRNA(Ser) + 41 tRNA(Thr) + 2 tRNA(Trp) + 18 tRNA(Tyr) + 47 tRNA(Val) + YBR222C_peptide  (cytoplasm)

18101. r_YBR229C_peptide_translation
   3822 H2O + 1911 ATP + 1911 GTP + 44 Ala-tRNA(Ala) + 34 Arg-tRNA(Arg) + 64 Asn-tRNA(Asn) + 61 Asp-tRNA(Asp) + 6 Cys-tRNA(Cys) + 26 Gln-tRNA(Gln) + 56 Glu-tRNA(Glu) + 42 Gly-tRNA(Gly) + 35 His-tRNA(His) + 77 Ile-tRNA(Ile) + 76 Leu-tRNA(Leu) + 57 Lys-tRNA(Lys) + 25 Met-tRNA(Met) + 64 Phe-tRNA(Phe) + 50 Pro-tRNA(Pro) + 73 Ser-tRNA(Ser) + 58 Thr-tRNA(Thr) + 20 Trp-tRNA(Trp) + 39 Tyr-tRNA(Tyr) + 48 Val-tRNA(Val) => 3822 H+ + 3822 phosphate + 1911 ADP + 1911 GDP + 44 tRNA(Ala) + 34 tRNA(Arg) + 64 tRNA(Asn) + 61 tRNA(Asp) + 6 tRNA(Cys) + 26 tRNA(Gln) + 56 tRNA(Glu) + 42 tRNA(Gly) + 35 tRNA(His) + 77 tRNA(Ile) + 76 tRNA(Leu) + 57 tRNA(Lys) + 25 tRNA(Met) + 64 tRNA(Phe) + 50 tRNA(Pro) + 73 tRNA(Ser) + 58 tRNA(Thr) + 20 tRNA(Trp) + 39 tRNA(Tyr) + 48 tRNA(Val) + YBR229C_peptide  (cytoplasm)

18102. r_YBR235W_peptide_translation
   4486 H2O + 2243 ATP + 2243 GTP + 64 Ala-tRNA(Ala) + 44 Arg-tRNA(Arg) + 52 Asn-tRNA(Asn) + 49 Asp-tRNA(Asp) + 16 Cys-tRNA(Cys) + 48 Gln-tRNA(Gln) + 39 Glu-tRNA(Glu) + 75 Gly-tRNA(Gly) + 17 His-tRNA(His) + 83 Ile-tRNA(Ile) + 127 Leu-tRNA(Leu) + 56 Lys-tRNA(Lys) + 28 Met-tRNA(Met) + 62 Phe-tRNA(Phe) + 57 Pro-tRNA(Pro) + 99 Ser-tRNA(Ser) + 82 Thr-tRNA(Thr) + 15 Trp-tRNA(Trp) + 31 Tyr-tRNA(Tyr) + 77 Val-tRNA(Val) => 4486 H+ + 4486 phosphate + 2243 ADP + 2243 GDP + 64 tRNA(Ala) + 44 tRNA(Arg) + 52 tRNA(Asn) + 49 tRNA(Asp) + 16 tRNA(Cys) + 48 tRNA(Gln) + 39 tRNA(Glu) + 75 tRNA(Gly) + 17 tRNA(His) + 83 tRNA(Ile) + 127 tRNA(Leu) + 56 tRNA(Lys) + 28 tRNA(Met) + 62 tRNA(Phe) + 57 tRNA(Pro) + 99 tRNA(Ser) + 82 tRNA(Thr) + 15 tRNA(Trp) + 31 tRNA(Tyr) + 77 tRNA(Val) + YBR235W_peptide  (cytoplasm)

18103. r_YBR241C_peptide_translation
   1958 H2O + 979 ATP + 979 GTP + 44 Ala-tRNA(Ala) + 16 Arg-tRNA(Arg) + 16 Asn-tRNA(Asn) + 12 Asp-tRNA(Asp) + 8 Cys-tRNA(Cys) + 19 Gln-tRNA(Gln) + 19 Glu-tRNA(Glu) + 42 Gly-tRNA(Gly) + 9 His-tRNA(His) + 41 Ile-tRNA(Ile) + 51 Leu-tRNA(Leu) + 14 Lys-tRNA(Lys) + 13 Met-tRNA(Met) + 25 Phe-tRNA(Phe) + 19 Pro-tRNA(Pro) + 42 Ser-tRNA(Ser) + 31 Thr-tRNA(Thr) + 11 Trp-tRNA(Trp) + 24 Tyr-tRNA(Tyr) + 33 Val-tRNA(Val) => 1958 H+ + 1958 phosphate + 979 ADP + 979 GDP + 44 tRNA(Ala) + 16 tRNA(Arg) + 16 tRNA(Asn) + 12 tRNA(Asp) + 8 tRNA(Cys) + 19 tRNA(Gln) + 19 tRNA(Glu) + 42 tRNA(Gly) + 9 tRNA(His) + 41 tRNA(Ile) + 51 tRNA(Leu) + 14 tRNA(Lys) + 13 tRNA(Met) + 25 tRNA(Phe) + 19 tRNA(Pro) + 42 tRNA(Ser) + 31 tRNA(Thr) + 11 tRNA(Trp) + 24 tRNA(Tyr) + 33 tRNA(Val) + YBR241C_peptide  (cytoplasm)

18104. r_YBR243C_peptide_translation
   1798 H2O + 899 ATP + 899 GTP + 29 Ala-tRNA(Ala) + 16 Arg-tRNA(Arg) + 18 Asn-tRNA(Asn) + 18 Asp-tRNA(Asp) + 10 Cys-tRNA(Cys) + 5 Gln-tRNA(Gln) + 13 Glu-tRNA(Glu) + 32 Gly-tRNA(Gly) + 10 His-tRNA(His) + 41 Ile-tRNA(Ile) + 65 Leu-tRNA(Leu) + 21 Lys-tRNA(Lys) + 16 Met-tRNA(Met) + 31 Phe-tRNA(Phe) + 25 Pro-tRNA(Pro) + 24 Ser-tRNA(Ser) + 17 Thr-tRNA(Thr) + 8 Trp-tRNA(Trp) + 19 Tyr-tRNA(Tyr) + 31 Val-tRNA(Val) => 1798 H+ + 1798 phosphate + 899 ADP + 899 GDP + 29 tRNA(Ala) + 16 tRNA(Arg) + 18 tRNA(Asn) + 18 tRNA(Asp) + 10 tRNA(Cys) + 5 tRNA(Gln) + 13 tRNA(Glu) + 32 tRNA(Gly) + 10 tRNA(His) + 41 tRNA(Ile) + 65 tRNA(Leu) + 21 tRNA(Lys) + 16 tRNA(Met) + 31 tRNA(Phe) + 25 tRNA(Pro) + 24 tRNA(Ser) + 17 tRNA(Thr) + 8 tRNA(Trp) + 19 tRNA(Tyr) + 31 tRNA(Val) + YBR243C_peptide  (cytoplasm)

18105. r_YBR244W_peptide_translation
   654 H2O + 327 ATP + 327 GTP + 3 Ala-tRNA(Ala) + Arg-tRNA(Arg) + 8 Asn-tRNA(Asn) + 9 Asp-tRNA(Asp) + 4 Cys-tRNA(Cys) + 11 Gln-tRNA(Gln) + 10 Glu-tRNA(Glu) + 13 Gly-tRNA(Gly) + 7 Ile-tRNA(Ile) + 15 Leu-tRNA(Leu) + 22 Lys-tRNA(Lys) + 3 Met-tRNA(Met) + 13 Phe-tRNA(Phe) + 5 Pro-tRNA(Pro) + 14 Ser-tRNA(Ser) + 6 Thr-tRNA(Thr) + Trp-tRNA(Trp) + 7 Tyr-tRNA(Tyr) + 11 Val-tRNA(Val) => 654 H+ + 654 phosphate + 327 ADP + 327 GDP + 3 tRNA(Ala) + tRNA(Arg) + 8 tRNA(Asn) + 9 tRNA(Asp) + 4 tRNA(Cys) + 11 tRNA(Gln) + 10 tRNA(Glu) + 13 tRNA(Gly) + 7 tRNA(Ile) + 15 tRNA(Leu) + 22 tRNA(Lys) + 3 tRNA(Met) + 13 tRNA(Phe) + 5 tRNA(Pro) + 14 tRNA(Ser) + 6 tRNA(Thr) + tRNA(Trp) + 7 tRNA(Tyr) + 11 tRNA(Val) + YBR244W_peptide  (cytoplasm)

18106. r_YBR248C_peptide_translation
   2214 H2O + 1107 ATP + 1107 GTP + 37 Ala-tRNA(Ala) + 20 Arg-tRNA(Arg) + 30 Asn-tRNA(Asn) + 34 Asp-tRNA(Asp) + 9 Cys-tRNA(Cys) + 16 Gln-tRNA(Gln) + 43 Glu-tRNA(Glu) + 50 Gly-tRNA(Gly) + 9 His-tRNA(His) + 33 Ile-tRNA(Ile) + 44 Leu-tRNA(Leu) + 43 Lys-tRNA(Lys) + 7 Met-tRNA(Met) + 24 Phe-tRNA(Phe) + 25 Pro-tRNA(Pro) + 34 Ser-tRNA(Ser) + 22 Thr-tRNA(Thr) + 4 Trp-tRNA(Trp) + 25 Tyr-tRNA(Tyr) + 44 Val-tRNA(Val) => 2214 H+ + 2214 phosphate + 1107 ADP + 1107 GDP + 37 tRNA(Ala) + 20 tRNA(Arg) + 30 tRNA(Asn) + 34 tRNA(Asp) + 9 tRNA(Cys) + 16 tRNA(Gln) + 43 tRNA(Glu) + 50 tRNA(Gly) + 9 tRNA(His) + 33 tRNA(Ile) + 44 tRNA(Leu) + 43 tRNA(Lys) + 7 tRNA(Met) + 24 tRNA(Phe) + 25 tRNA(Pro) + 34 tRNA(Ser) + 22 tRNA(Thr) + 4 tRNA(Trp) + 25 tRNA(Tyr) + 44 tRNA(Val) + YBR248C_peptide  (cytoplasm)

18107. r_YBR249C_peptide_translation
   1486 H2O + 743 ATP + 743 GTP + 37 Ala-tRNA(Ala) + 17 Arg-tRNA(Arg) + 24 Asn-tRNA(Asn) + 20 Asp-tRNA(Asp) + 5 Cys-tRNA(Cys) + 14 Gln-tRNA(Gln) + 22 Glu-tRNA(Glu) + 35 Gly-tRNA(Gly) + 8 His-tRNA(His) + 25 Ile-tRNA(Ile) + 31 Leu-tRNA(Leu) + 23 Lys-tRNA(Lys) + 9 Met-tRNA(Met) + 9 Phe-tRNA(Phe) + 15 Pro-tRNA(Pro) + 21 Ser-tRNA(Ser) + 22 Thr-tRNA(Thr) + 2 Trp-tRNA(Trp) + 7 Tyr-tRNA(Tyr) + 25 Val-tRNA(Val) => 1486 H+ + 1486 phosphate + 743 ADP + 743 GDP + 37 tRNA(Ala) + 17 tRNA(Arg) + 24 tRNA(Asn) + 20 tRNA(Asp) + 5 tRNA(Cys) + 14 tRNA(Gln) + 22 tRNA(Glu) + 35 tRNA(Gly) + 8 tRNA(His) + 25 tRNA(Ile) + 31 tRNA(Leu) + 23 tRNA(Lys) + 9 tRNA(Met) + 9 tRNA(Phe) + 15 tRNA(Pro) + 21 tRNA(Ser) + 22 tRNA(Thr) + 2 tRNA(Trp) + 7 tRNA(Tyr) + 25 tRNA(Val) + YBR249C_peptide  (cytoplasm)

18108. r_YBR252W_peptide_translation
   594 H2O + 297 ATP + 297 GTP + 16 Ala-tRNA(Ala) + 7 Arg-tRNA(Arg) + 3 Asn-tRNA(Asn) + 11 Asp-tRNA(Asp) + 7 Gln-tRNA(Gln) + 4 Glu-tRNA(Glu) + 17 Gly-tRNA(Gly) + His-tRNA(His) + 11 Ile-tRNA(Ile) + 7 Leu-tRNA(Leu) + 8 Lys-tRNA(Lys) + 4 Met-tRNA(Met) + 4 Phe-tRNA(Phe) + 4 Pro-tRNA(Pro) + 12 Ser-tRNA(Ser) + 12 Thr-tRNA(Thr) + 4 Tyr-tRNA(Tyr) + 16 Val-tRNA(Val) => 594 H+ + 594 phosphate + 297 ADP + 297 GDP + 16 tRNA(Ala) + 7 tRNA(Arg) + 3 tRNA(Asn) + 11 tRNA(Asp) + 7 tRNA(Gln) + 4 tRNA(Glu) + 17 tRNA(Gly) + tRNA(His) + 11 tRNA(Ile) + 7 tRNA(Leu) + 8 tRNA(Lys) + 4 tRNA(Met) + 4 tRNA(Phe) + 4 tRNA(Pro) + 12 tRNA(Ser) + 12 tRNA(Thr) + 4 tRNA(Tyr) + 16 tRNA(Val) + YBR252W_peptide  (cytoplasm)

18109. r_YBR256C_peptide_translation
   958 H2O + 479 ATP + 479 GTP + 6 Ala-tRNA(Ala) + 7 Arg-tRNA(Arg) + 17 Asn-tRNA(Asn) + 14 Asp-tRNA(Asp) + 4 Cys-tRNA(Cys) + 11 Gln-tRNA(Gln) + 15 Glu-tRNA(Glu) + 22 Gly-tRNA(Gly) + 4 His-tRNA(His) + 28 Ile-tRNA(Ile) + 14 Leu-tRNA(Leu) + 14 Lys-tRNA(Lys) + 6 Met-tRNA(Met) + 9 Phe-tRNA(Phe) + 5 Pro-tRNA(Pro) + 18 Ser-tRNA(Ser) + 16 Thr-tRNA(Thr) + Trp-tRNA(Trp) + 6 Tyr-tRNA(Tyr) + 22 Val-tRNA(Val) => 958 H+ + 958 phosphate + 479 ADP + 479 GDP + 6 tRNA(Ala) + 7 tRNA(Arg) + 17 tRNA(Asn) + 14 tRNA(Asp) + 4 tRNA(Cys) + 11 tRNA(Gln) + 15 tRNA(Glu) + 22 tRNA(Gly) + 4 tRNA(His) + 28 tRNA(Ile) + 14 tRNA(Leu) + 14 tRNA(Lys) + 6 tRNA(Met) + 9 tRNA(Phe) + 5 tRNA(Pro) + 18 tRNA(Ser) + 16 tRNA(Thr) + tRNA(Trp) + 6 tRNA(Tyr) + 22 tRNA(Val) + YBR256C_peptide  (cytoplasm)

18110. r_YBR263W_peptide_translation
   1966 H2O + 983 ATP + 983 GTP + 39 Ala-tRNA(Ala) + 20 Arg-tRNA(Arg) + 18 Asn-tRNA(Asn) + 21 Asp-tRNA(Asp) + 4 Cys-tRNA(Cys) + 19 Gln-tRNA(Gln) + 28 Glu-tRNA(Glu) + 43 Gly-tRNA(Gly) + 14 His-tRNA(His) + 29 Ile-tRNA(Ile) + 44 Leu-tRNA(Leu) + 35 Lys-tRNA(Lys) + 15 Met-tRNA(Met) + 18 Phe-tRNA(Phe) + 25 Pro-tRNA(Pro) + 43 Ser-tRNA(Ser) + 25 Thr-tRNA(Thr) + 3 Trp-tRNA(Trp) + 19 Tyr-tRNA(Tyr) + 29 Val-tRNA(Val) => 1966 H+ + 1966 phosphate + 983 ADP + 983 GDP + 39 tRNA(Ala) + 20 tRNA(Arg) + 18 tRNA(Asn) + 21 tRNA(Asp) + 4 tRNA(Cys) + 19 tRNA(Gln) + 28 tRNA(Glu) + 43 tRNA(Gly) + 14 tRNA(His) + 29 tRNA(Ile) + 44 tRNA(Leu) + 35 tRNA(Lys) + 15 tRNA(Met) + 18 tRNA(Phe) + 25 tRNA(Pro) + 43 tRNA(Ser) + 25 tRNA(Thr) + 3 tRNA(Trp) + 19 tRNA(Tyr) + 29 tRNA(Val) + YBR263W_peptide  (cytoplasm)

18111. r_YBR265W_peptide_translation
   1286 H2O + 643 ATP + 643 GTP + 25 Ala-tRNA(Ala) + 14 Arg-tRNA(Arg) + 12 Asn-tRNA(Asn) + 16 Asp-tRNA(Asp) + 10 Cys-tRNA(Cys) + 13 Gln-tRNA(Gln) + 22 Glu-tRNA(Glu) + 21 Gly-tRNA(Gly) + 6 His-tRNA(His) + 22 Ile-tRNA(Ile) + 36 Leu-tRNA(Leu) + 20 Lys-tRNA(Lys) + 7 Met-tRNA(Met) + 16 Phe-tRNA(Phe) + 12 Pro-tRNA(Pro) + 17 Ser-tRNA(Ser) + 18 Thr-tRNA(Thr) + 4 Trp-tRNA(Trp) + 12 Tyr-tRNA(Tyr) + 18 Val-tRNA(Val) => 1286 H+ + 1286 phosphate + 643 ADP + 643 GDP + 25 tRNA(Ala) + 14 tRNA(Arg) + 12 tRNA(Asn) + 16 tRNA(Asp) + 10 tRNA(Cys) + 13 tRNA(Gln) + 22 tRNA(Glu) + 21 tRNA(Gly) + 6 tRNA(His) + 22 tRNA(Ile) + 36 tRNA(Leu) + 20 tRNA(Lys) + 7 tRNA(Met) + 16 tRNA(Phe) + 12 tRNA(Pro) + 17 tRNA(Ser) + 18 tRNA(Thr) + 4 tRNA(Trp) + 12 tRNA(Tyr) + 18 tRNA(Val) + YBR265W_peptide  (cytoplasm)

18112. r_YBR281C_peptide_translation
   3518 H2O + 1759 ATP + 1759 GTP + 36 Ala-tRNA(Ala) + 25 Arg-tRNA(Arg) + 57 Asn-tRNA(Asn) + 47 Asp-tRNA(Asp) + 11 Cys-tRNA(Cys) + 41 Gln-tRNA(Gln) + 54 Glu-tRNA(Glu) + 57 Gly-tRNA(Gly) + 20 His-tRNA(His) + 73 Ile-tRNA(Ile) + 92 Leu-tRNA(Leu) + 51 Lys-tRNA(Lys) + 9 Met-tRNA(Met) + 35 Phe-tRNA(Phe) + 29 Pro-tRNA(Pro) + 93 Ser-tRNA(Ser) + 53 Thr-tRNA(Thr) + 16 Trp-tRNA(Trp) + 27 Tyr-tRNA(Tyr) + 53 Val-tRNA(Val) => 3518 H+ + 3518 phosphate + 1759 ADP + 1759 GDP + 36 tRNA(Ala) + 25 tRNA(Arg) + 57 tRNA(Asn) + 47 tRNA(Asp) + 11 tRNA(Cys) + 41 tRNA(Gln) + 54 tRNA(Glu) + 57 tRNA(Gly) + 20 tRNA(His) + 73 tRNA(Ile) + 92 tRNA(Leu) + 51 tRNA(Lys) + 9 tRNA(Met) + 35 tRNA(Phe) + 29 tRNA(Pro) + 93 tRNA(Ser) + 53 tRNA(Thr) + 16 tRNA(Trp) + 27 tRNA(Tyr) + 53 tRNA(Val) + YBR281C_peptide  (cytoplasm)

18113. r_YBR291C_peptide_translation
   1202 H2O + 601 ATP + 601 GTP + 27 Ala-tRNA(Ala) + 14 Arg-tRNA(Arg) + 8 Asn-tRNA(Asn) + 14 Asp-tRNA(Asp) + 4 Cys-tRNA(Cys) + 7 Gln-tRNA(Gln) + 9 Glu-tRNA(Glu) + 28 Gly-tRNA(Gly) + 2 His-tRNA(His) + 18 Ile-tRNA(Ile) + 30 Leu-tRNA(Leu) + 23 Lys-tRNA(Lys) + 8 Met-tRNA(Met) + 14 Phe-tRNA(Phe) + 11 Pro-tRNA(Pro) + 26 Ser-tRNA(Ser) + 25 Thr-tRNA(Thr) + Trp-tRNA(Trp) + 11 Tyr-tRNA(Tyr) + 20 Val-tRNA(Val) => 1202 H+ + 1202 phosphate + 601 ADP + 601 GDP + 27 tRNA(Ala) + 14 tRNA(Arg) + 8 tRNA(Asn) + 14 tRNA(Asp) + 4 tRNA(Cys) + 7 tRNA(Gln) + 9 tRNA(Glu) + 28 tRNA(Gly) + 2 tRNA(His) + 18 tRNA(Ile) + 30 tRNA(Leu) + 23 tRNA(Lys) + 8 tRNA(Met) + 14 tRNA(Phe) + 11 tRNA(Pro) + 26 tRNA(Ser) + 25 tRNA(Thr) + tRNA(Trp) + 11 tRNA(Tyr) + 20 tRNA(Val) + YBR291C_peptide  (cytoplasm)

18114. r_YBR293W_peptide_translation
   1902 H2O + 951 ATP + 951 GTP + 27 Ala-tRNA(Ala) + 16 Arg-tRNA(Arg) + 21 Asn-tRNA(Asn) + 9 Asp-tRNA(Asp) + 8 Cys-tRNA(Cys) + 13 Gln-tRNA(Gln) + 7 Glu-tRNA(Glu) + 39 Gly-tRNA(Gly) + 3 His-tRNA(His) + 49 Ile-tRNA(Ile) + 74 Leu-tRNA(Leu) + 20 Lys-tRNA(Lys) + 11 Met-tRNA(Met) + 33 Phe-tRNA(Phe) + 14 Pro-tRNA(Pro) + 58 Ser-tRNA(Ser) + 31 Thr-tRNA(Thr) + 6 Trp-tRNA(Trp) + 14 Tyr-tRNA(Tyr) + 22 Val-tRNA(Val) => 1902 H+ + 1902 phosphate + 951 ADP + 951 GDP + 27 tRNA(Ala) + 16 tRNA(Arg) + 21 tRNA(Asn) + 9 tRNA(Asp) + 8 tRNA(Cys) + 13 tRNA(Gln) + 7 tRNA(Glu) + 39 tRNA(Gly) + 3 tRNA(His) + 49 tRNA(Ile) + 74 tRNA(Leu) + 20 tRNA(Lys) + 11 tRNA(Met) + 33 tRNA(Phe) + 14 tRNA(Pro) + 58 tRNA(Ser) + 31 tRNA(Thr) + 6 tRNA(Trp) + 14 tRNA(Tyr) + 22 tRNA(Val) + YBR293W_peptide  (cytoplasm)

18115. r_YBR294W_peptide_translation
   3442 H2O + 1721 ATP + 1721 GTP + 58 Ala-tRNA(Ala) + 31 Arg-tRNA(Arg) + 41 Asn-tRNA(Asn) + 43 Asp-tRNA(Asp) + 14 Cys-tRNA(Cys) + 18 Gln-tRNA(Gln) + 43 Glu-tRNA(Glu) + 46 Gly-tRNA(Gly) + 15 His-tRNA(His) + 63 Ile-tRNA(Ile) + 75 Leu-tRNA(Leu) + 50 Lys-tRNA(Lys) + 12 Met-tRNA(Met) + 46 Phe-tRNA(Phe) + 39 Pro-tRNA(Pro) + 81 Ser-tRNA(Ser) + 57 Thr-tRNA(Thr) + 16 Trp-tRNA(Trp) + 38 Tyr-tRNA(Tyr) + 74 Val-tRNA(Val) => 3442 H+ + 3442 phosphate + 1721 ADP + 1721 GDP + 58 tRNA(Ala) + 31 tRNA(Arg) + 41 tRNA(Asn) + 43 tRNA(Asp) + 14 tRNA(Cys) + 18 tRNA(Gln) + 43 tRNA(Glu) + 46 tRNA(Gly) + 15 tRNA(His) + 63 tRNA(Ile) + 75 tRNA(Leu) + 50 tRNA(Lys) + 12 tRNA(Met) + 46 tRNA(Phe) + 39 tRNA(Pro) + 81 tRNA(Ser) + 57 tRNA(Thr) + 16 tRNA(Trp) + 38 tRNA(Tyr) + 74 tRNA(Val) + YBR294W_peptide  (cytoplasm)

18116. r_YBR295W_peptide_translation
   4870 H2O + 2435 ATP + 2435 GTP + 75 Ala-tRNA(Ala) + 55 Arg-tRNA(Arg) + 51 Asn-tRNA(Asn) + 54 Asp-tRNA(Asp) + 42 Cys-tRNA(Cys) + 31 Gln-tRNA(Gln) + 76 Glu-tRNA(Glu) + 88 Gly-tRNA(Gly) + 29 His-tRNA(His) + 95 Ile-tRNA(Ile) + 96 Leu-tRNA(Leu) + 77 Lys-tRNA(Lys) + 20 Met-tRNA(Met) + 39 Phe-tRNA(Phe) + 34 Pro-tRNA(Pro) + 136 Ser-tRNA(Ser) + 80 Thr-tRNA(Thr) + 6 Trp-tRNA(Trp) + 24 Tyr-tRNA(Tyr) + 109 Val-tRNA(Val) => 4870 H+ + 4870 phosphate + 2435 ADP + 2435 GDP + 75 tRNA(Ala) + 55 tRNA(Arg) + 51 tRNA(Asn) + 54 tRNA(Asp) + 42 tRNA(Cys) + 31 tRNA(Gln) + 76 tRNA(Glu) + 88 tRNA(Gly) + 29 tRNA(His) + 95 tRNA(Ile) + 96 tRNA(Leu) + 77 tRNA(Lys) + 20 tRNA(Met) + 39 tRNA(Phe) + 34 tRNA(Pro) + 136 tRNA(Ser) + 80 tRNA(Thr) + 6 tRNA(Trp) + 24 tRNA(Tyr) + 109 tRNA(Val) + YBR295W_peptide  (cytoplasm)

18117. r_YBR296C_peptide_translation
   2302 H2O + 1151 ATP + 1151 GTP + 55 Ala-tRNA(Ala) + 16 Arg-tRNA(Arg) + 26 Asn-tRNA(Asn) + 24 Asp-tRNA(Asp) + 5 Cys-tRNA(Cys) + 15 Gln-tRNA(Gln) + 20 Glu-tRNA(Glu) + 46 Gly-tRNA(Gly) + 7 His-tRNA(His) + 53 Ile-tRNA(Ile) + 53 Leu-tRNA(Leu) + 24 Lys-tRNA(Lys) + 16 Met-tRNA(Met) + 27 Phe-tRNA(Phe) + 18 Pro-tRNA(Pro) + 48 Ser-tRNA(Ser) + 38 Thr-tRNA(Thr) + 18 Trp-tRNA(Trp) + 19 Tyr-tRNA(Tyr) + 47 Val-tRNA(Val) => 2302 H+ + 2302 phosphate + 1151 ADP + 1151 GDP + 55 tRNA(Ala) + 16 tRNA(Arg) + 26 tRNA(Asn) + 24 tRNA(Asp) + 5 tRNA(Cys) + 15 tRNA(Gln) + 20 tRNA(Glu) + 46 tRNA(Gly) + 7 tRNA(His) + 53 tRNA(Ile) + 53 tRNA(Leu) + 24 tRNA(Lys) + 16 tRNA(Met) + 27 tRNA(Phe) + 18 tRNA(Pro) + 48 tRNA(Ser) + 38 tRNA(Thr) + 18 tRNA(Trp) + 19 tRNA(Tyr) + 47 tRNA(Val) + YBR296C_peptide  (cytoplasm)

18118. r_YBR298C_peptide_translation
   2462 H2O + 1231 ATP + 1231 GTP + 56 Ala-tRNA(Ala) + 21 Arg-tRNA(Arg) + 25 Asn-tRNA(Asn) + 26 Asp-tRNA(Asp) + 18 Cys-tRNA(Cys) + 18 Gln-tRNA(Gln) + 36 Glu-tRNA(Glu) + 49 Gly-tRNA(Gly) + 3 His-tRNA(His) + 40 Ile-tRNA(Ile) + 62 Leu-tRNA(Leu) + 36 Lys-tRNA(Lys) + 19 Met-tRNA(Met) + 34 Phe-tRNA(Phe) + 21 Pro-tRNA(Pro) + 44 Ser-tRNA(Ser) + 32 Thr-tRNA(Thr) + 16 Trp-tRNA(Trp) + 26 Tyr-tRNA(Tyr) + 33 Val-tRNA(Val) => 2462 H+ + 2462 phosphate + 1231 ADP + 1231 GDP + 56 tRNA(Ala) + 21 tRNA(Arg) + 25 tRNA(Asn) + 26 tRNA(Asp) + 18 tRNA(Cys) + 18 tRNA(Gln) + 36 tRNA(Glu) + 49 tRNA(Gly) + 3 tRNA(His) + 40 tRNA(Ile) + 62 tRNA(Leu) + 36 tRNA(Lys) + 19 tRNA(Met) + 34 tRNA(Phe) + 21 tRNA(Pro) + 44 tRNA(Ser) + 32 tRNA(Thr) + 16 tRNA(Trp) + 26 tRNA(Tyr) + 33 tRNA(Val) + YBR298C_peptide  (cytoplasm)

18119. r_YBR299W_peptide_translation
   2342 H2O + 1171 ATP + 1171 GTP + 25 Ala-tRNA(Ala) + 26 Arg-tRNA(Arg) + 29 Asn-tRNA(Asn) + 45 Asp-tRNA(Asp) + 5 Cys-tRNA(Cys) + 17 Gln-tRNA(Gln) + 43 Glu-tRNA(Glu) + 37 Gly-tRNA(Gly) + 14 His-tRNA(His) + 35 Ile-tRNA(Ile) + 38 Leu-tRNA(Leu) + 46 Lys-tRNA(Lys) + 9 Met-tRNA(Met) + 42 Phe-tRNA(Phe) + 28 Pro-tRNA(Pro) + 44 Ser-tRNA(Ser) + 33 Thr-tRNA(Thr) + 20 Trp-tRNA(Trp) + 26 Tyr-tRNA(Tyr) + 23 Val-tRNA(Val) => 2342 H+ + 2342 phosphate + 1171 ADP + 1171 GDP + 25 tRNA(Ala) + 26 tRNA(Arg) + 29 tRNA(Asn) + 45 tRNA(Asp) + 5 tRNA(Cys) + 17 tRNA(Gln) + 43 tRNA(Glu) + 37 tRNA(Gly) + 14 tRNA(His) + 35 tRNA(Ile) + 38 tRNA(Leu) + 46 tRNA(Lys) + 9 tRNA(Met) + 42 tRNA(Phe) + 28 tRNA(Pro) + 44 tRNA(Ser) + 33 tRNA(Thr) + 20 tRNA(Trp) + 26 tRNA(Tyr) + 23 tRNA(Val) + YBR299W_peptide  (cytoplasm)

18120. r_YCL004W_peptide_translation
   2090 H2O + 1045 ATP + 1045 GTP + 29 Ala-tRNA(Ala) + 26 Arg-tRNA(Arg) + 32 Asn-tRNA(Asn) + 22 Asp-tRNA(Asp) + 5 Cys-tRNA(Cys) + 24 Gln-tRNA(Gln) + 19 Glu-tRNA(Glu) + 24 Gly-tRNA(Gly) + 8 His-tRNA(His) + 33 Ile-tRNA(Ile) + 64 Leu-tRNA(Leu) + 42 Lys-tRNA(Lys) + 6 Met-tRNA(Met) + 26 Phe-tRNA(Phe) + 26 Pro-tRNA(Pro) + 49 Ser-tRNA(Ser) + 34 Thr-tRNA(Thr) + 7 Trp-tRNA(Trp) + 25 Tyr-tRNA(Tyr) + 21 Val-tRNA(Val) => 2090 H+ + 2090 phosphate + 1045 ADP + 1045 GDP + 29 tRNA(Ala) + 26 tRNA(Arg) + 32 tRNA(Asn) + 22 tRNA(Asp) + 5 tRNA(Cys) + 24 tRNA(Gln) + 19 tRNA(Glu) + 24 tRNA(Gly) + 8 tRNA(His) + 33 tRNA(Ile) + 64 tRNA(Leu) + 42 tRNA(Lys) + 6 tRNA(Met) + 26 tRNA(Phe) + 26 tRNA(Pro) + 49 tRNA(Ser) + 34 tRNA(Thr) + 7 tRNA(Trp) + 25 tRNA(Tyr) + 21 tRNA(Val) + YCL004W_peptide  (cytoplasm)

18121. r_YCL005W_A_peptide_translation
   298 H2O + 149 ATP + 149 GTP + 7 Ala-tRNA(Ala) + 4 Arg-tRNA(Arg) + 2 Asn-tRNA(Asn) + Asp-tRNA(Asp) + Cys-tRNA(Cys) + 2 Gln-tRNA(Gln) + 2 Glu-tRNA(Glu) + Gly-tRNA(Gly) + His-tRNA(His) + 4 Ile-tRNA(Ile) + 8 Leu-tRNA(Leu) + Lys-tRNA(Lys) + 7 Met-tRNA(Met) + 6 Phe-tRNA(Phe) + 4 Pro-tRNA(Pro) + 6 Ser-tRNA(Ser) + 4 Thr-tRNA(Thr) + 3 Trp-tRNA(Trp) + Tyr-tRNA(Tyr) + 9 Val-tRNA(Val) => 298 H+ + 298 phosphate + 149 ADP + 149 GDP + 7 tRNA(Ala) + 4 tRNA(Arg) + 2 tRNA(Asn) + tRNA(Asp) + tRNA(Cys) + 2 tRNA(Gln) + 2 tRNA(Glu) + tRNA(Gly) + tRNA(His) + 4 tRNA(Ile) + 8 tRNA(Leu) + tRNA(Lys) + 7 tRNA(Met) + 6 tRNA(Phe) + 4 tRNA(Pro) + 6 tRNA(Ser) + 4 tRNA(Thr) + 3 tRNA(Trp) + tRNA(Tyr) + 9 tRNA(Val) + YCL005W_A_peptide  (cytoplasm)

18122. r_YCL009C_peptide_translation
   1242 H2O + 621 ATP + 621 GTP + 25 Ala-tRNA(Ala) + 21 Arg-tRNA(Arg) + 13 Asn-tRNA(Asn) + 13 Asp-tRNA(Asp) + 6 Cys-tRNA(Cys) + 12 Gln-tRNA(Gln) + 23 Glu-tRNA(Glu) + 13 Gly-tRNA(Gly) + 10 His-tRNA(His) + 16 Ile-tRNA(Ile) + 34 Leu-tRNA(Leu) + 10 Lys-tRNA(Lys) + 8 Met-tRNA(Met) + 6 Phe-tRNA(Phe) + 17 Pro-tRNA(Pro) + 31 Ser-tRNA(Ser) + 20 Thr-tRNA(Thr) + Trp-tRNA(Trp) + 5 Tyr-tRNA(Tyr) + 26 Val-tRNA(Val) => 1242 H+ + 1242 phosphate + 621 ADP + 621 GDP + 25 tRNA(Ala) + 21 tRNA(Arg) + 13 tRNA(Asn) + 13 tRNA(Asp) + 6 tRNA(Cys) + 12 tRNA(Gln) + 23 tRNA(Glu) + 13 tRNA(Gly) + 10 tRNA(His) + 16 tRNA(Ile) + 34 tRNA(Leu) + 10 tRNA(Lys) + 8 tRNA(Met) + 6 tRNA(Phe) + 17 tRNA(Pro) + 31 tRNA(Ser) + 20 tRNA(Thr) + tRNA(Trp) + 5 tRNA(Tyr) + 26 tRNA(Val) + YCL009C_peptide  (cytoplasm)

18123. r_YCL017C_peptide_translation
   1994 H2O + 997 ATP + 997 GTP + 50 Ala-tRNA(Ala) + 29 Arg-tRNA(Arg) + 20 Asn-tRNA(Asn) + 26 Asp-tRNA(Asp) + 6 Cys-tRNA(Cys) + 11 Gln-tRNA(Gln) + 29 Glu-tRNA(Glu) + 35 Gly-tRNA(Gly) + 16 His-tRNA(His) + 29 Ile-tRNA(Ile) + 42 Leu-tRNA(Leu) + 29 Lys-tRNA(Lys) + 14 Met-tRNA(Met) + 15 Phe-tRNA(Phe) + 21 Pro-tRNA(Pro) + 40 Ser-tRNA(Ser) + 33 Thr-tRNA(Thr) + 3 Trp-tRNA(Trp) + 17 Tyr-tRNA(Tyr) + 33 Val-tRNA(Val) => 1994 H+ + 1994 phosphate + 997 ADP + 997 GDP + 50 tRNA(Ala) + 29 tRNA(Arg) + 20 tRNA(Asn) + 26 tRNA(Asp) + 6 tRNA(Cys) + 11 tRNA(Gln) + 29 tRNA(Glu) + 35 tRNA(Gly) + 16 tRNA(His) + 29 tRNA(Ile) + 42 tRNA(Leu) + 29 tRNA(Lys) + 14 tRNA(Met) + 15 tRNA(Phe) + 21 tRNA(Pro) + 40 tRNA(Ser) + 33 tRNA(Thr) + 3 tRNA(Trp) + 17 tRNA(Tyr) + 33 tRNA(Val) + YCL017C_peptide  (cytoplasm)

18124. r_YCL018W_peptide_translation
   1462 H2O + 731 ATP + 731 GTP + 37 Ala-tRNA(Ala) + 11 Arg-tRNA(Arg) + 14 Asn-tRNA(Asn) + 23 Asp-tRNA(Asp) + 2 Cys-tRNA(Cys) + 9 Gln-tRNA(Gln) + 23 Glu-tRNA(Glu) + 29 Gly-tRNA(Gly) + 6 His-tRNA(His) + 25 Ile-tRNA(Ile) + 40 Leu-tRNA(Leu) + 28 Lys-tRNA(Lys) + 8 Met-tRNA(Met) + 10 Phe-tRNA(Phe) + 23 Pro-tRNA(Pro) + 25 Ser-tRNA(Ser) + 16 Thr-tRNA(Thr) + 4 Trp-tRNA(Trp) + 4 Tyr-tRNA(Tyr) + 28 Val-tRNA(Val) => 1462 H+ + 1462 phosphate + 731 ADP + 731 GDP + 37 tRNA(Ala) + 11 tRNA(Arg) + 14 tRNA(Asn) + 23 tRNA(Asp) + 2 tRNA(Cys) + 9 tRNA(Gln) + 23 tRNA(Glu) + 29 tRNA(Gly) + 6 tRNA(His) + 25 tRNA(Ile) + 40 tRNA(Leu) + 28 tRNA(Lys) + 8 tRNA(Met) + 10 tRNA(Phe) + 23 tRNA(Pro) + 25 tRNA(Ser) + 16 tRNA(Thr) + 4 tRNA(Trp) + 4 tRNA(Tyr) + 28 tRNA(Val) + YCL018W_peptide  (cytoplasm)